EMBL GEMs Micromonospora aurantiaca ATCC 27029: Glycolysis / Gluconeogenesis
Organism: Micromonospora aurantiaca ATCC 27029
22 reactions and 31 genes.
The model file names no subsystems; reactions are grouped by the subsystem or pathway that their identifiers have in BiGG, VMH, KEGG or MetaCyc, so a group may be only a fragment of its pathway.

reaction | equation | compartment | EC | gene rule | PMID
ALCD2y: Alcohol dehydrogenase (ethanol, NADP) | Ethanol + NADP+ <=> Acetaldehyde + H+ + NADPH | cytosol | 1.1.1.1, 1.1.1.184, 1.1.1.2 | WP_013285309.1 or WP_013288931.1 | -
ENO: Enolase | D-Glycerate 2-phosphate <=> H2O + Phosphoenolpyruvate | cytosol | 4.2.1.11 | WP_013284093.1 | -
PYK: Pyruvate kinase | ADP + H+ + Phosphoenolpyruvate => ATP + Pyruvate | cytosol | 2.7.1.40 | WP_013286875.1 or WP_013287531.1 | -
PPS: Phosphoenolpyruvate synthase | ATP + H2O + Pyruvate => AMP + 2 H+ + Phosphoenolpyruvate + Phosphate | cytosol | 2.7.9.2 | WP_041799042.1 | -
G6PI3: Glucose 6 phosphate isomerase | Beta D glucose 6 phosphate <=> D-Fructose 6-phosphate | cytosol | 5.3.1.9 | - | -
PFK: Phosphofructokinase | ATP + D-Fructose 6-phosphate => ADP + D-Fructose 1,6-bisphosphate + H+ | cytosol | 2.7.1.11 | WP_013285201.1 | -
FBA: Fructose-bisphosphate aldolase | D-Fructose 1,6-bisphosphate <=> Dihydroxyacetone phosphate + Glyceraldehyde 3-phosphate | cytosol | 4.1.2.13 | WP_013283394.1 | -
TPI: Triose-phosphate isomerase | Dihydroxyacetone phosphate <=> Glyceraldehyde 3-phosphate | cytosol | 5.3.1.1 | WP_013287464.1 | -
GAPD: Glyceraldehyde-3-phosphate dehydrogenase | Glyceraldehyde 3-phosphate + NAD+ + Phosphate <=> 3-Phospho-D-glyceroyl phosphate + H+ + NADH | cytosol | 1.2.1.59 | WP_013287466.1 | -
PGK: Phosphoglycerate kinase | 3-Phospho-D-glycerate + ATP <=> 3-Phospho-D-glyceroyl phosphate + ADP | cytosol | 2.7.2.3 | WP_013287465.1 | -
FBP: Fructose-bisphosphatase | D-Fructose 1,6-bisphosphate + H2O => D-Fructose 6-phosphate + Phosphate | cytosol | 3.1.3.11 | WP_013284073.1 or WP_013288379.1 | -
PGI: Glucose-6-phosphate isomerase | D-Glucose 6-phosphate <=> D-Fructose 6-phosphate | cytosol | 5.3.1.9 | WP_041799264.1 | -
GCCc: Glycine-cleavage complex | NAD+ + Dihydrolipolprotein => H+ + NADH + Lipoylprotein | cytosol | 1.8.1.4 | WP_013283455.1 and WP_013284021.1 | -
PEPCK_re: PEPCK re | GTP + Oxaloacetate => CO2 + GDP + Phosphoenolpyruvate | cytosol | 4.1.1.32 | WP_013284057.1 | -
PGM: Phosphoglycerate mutase | D-Glycerate 2-phosphate <=> 3-Phospho-D-glycerate | cytosol | 5.4.2.12 | WP_013283542.1 or WP_013285332.1 or WP_013286612.1 or WP_013288778.1 or WP_041799019.1 | -
G6PP: Glucose-6-phosphate phosphatase | D-Glucose 6-phosphate + H2O => D-Glucose + Phosphate | cytosol | 3.1.3.9 | WP_013289317.1 | -
HEX1: Hexokinase (D-glucose:ATP) | ATP + D-Glucose => ADP + D-Glucose 6-phosphate + H+ | cytosol | 2.7.1.2 | WP_013286300.1 or WP_013287673.1 or WP_013287913.1 | -
GLBRAN2: 1,4-alpha-glucan branching enzyme (glycogen -> bglycogen) | Glycogen => Branching glycogen | cytosol | 2.4.1.18 | WP_013285283.1 | -
GLDBRAN2: Glycogen debranching enzyme (bglycogen -> glycogen) | Branching glycogen => Glycogen | cytosol | 2.4.1.18 | WP_013286010.1 | -
GLCP: Glycogen phosphorylase | Glycogen + Phosphate => D-Glucose 1-phosphate | cytosol | - | WP_013285283.1 or WP_013287319.1 | -
GLGC: Glucose-1-phosphate adenylyltransferase | ATP + D-Glucose 1-phosphate + H+ => ADPglucose + Diphosphate | cytosol | 2.7.7.27 | WP_013283914.1 or WP_013285287.1 | -
GLCS1: Glycogen synthase (ADPGlc) | ADPglucose => ADP + Glycogen + H+ | cytosol | 2.4.1.21 | - | -